Faecimonas_gallistercoris_corn_gapFilled_adapted (ParkinsonLab/Chicken_microbiome): mycobacterial sulfolipid biosynthesis
Organism: an organism or community that the file does not name
6 reactions and 1 gene.

reaction | equation | compartment | EC | gene rule | PMID
rxn06556_c0: Dodecanoyl-[acyl-carrier-protein] hydrolase | H2O + Dodecanoyl-ACP -> H+ + ACP + ddca | cytosol | 3.1.2.21 | k141_314_5188_3455 | -
rxn08433_c0: fatty-acyl-ACP hydrolase | H2O + Decanoyl-ACP -> H+ + ACP + Decanoate | cytosol | 3.1.2.14 | - | -
rxn08434_c0: fatty-acyl-ACP hydrolase | H2O + Myristoyl-ACP -> H+ + ACP + Myristic acid | cytosol | 3.1.2.14 | - | -
rxn08438_c0: fatty-acyl-ACP hydrolase | H2O + Octanoyl-ACP -> H+ + ACP + octanoate | cytosol | 3.1.2.14 | - | -
rxn09456_c0: fatty-acyl-ACP hydrolase | H2O + Octadecanoyl-ACP -> H+ + ACP + ocdca | cytosol | 3.1.2.14 | - | -
rxn34724_c0: RXN-9548 | H2O + Stearoyl-[acyl-carrier protein] -> H+ + ACP + ocdca | cytosol | 3.1.2.14 | - | -